# Sulfur cycle - Pectobacterium atrosepticum SCRI1043
KEGG pathway eca01320
Organism: Pectobacterium atrosepticum SCRI1043 (Prokaryotes > Bacteria > Enterobacteria > Pectobacterium)
Projected from a reference pathway through KEGG orthologs, so not all of it need apply to this organism.
Class: Pathway map

## Assimilatory sulfate reduction, sulfate => H2S (module M00176, complete in this genome)
1. Sulfate => Adenylyl sulfate. ATP + Sulfate <=> Diphosphate + Adenylyl sulfate (R00529, EC 2.7.7.4). Catalysed by sulfate adenylyltransferase subunit 1: cysN (ECA3542); sulfate adenylyltransferase subunit 2: cysD (ECA3543).
2. Adenylyl sulfate => 3'-Phosphoadenylyl sulfate. ATP + Adenylyl sulfate <=> ADP + 3'-Phosphoadenylyl sulfate (R00509, EC 2.7.1.25). Catalysed by adenylylsulfate kinase: cysC (ECA3541).
3. 3'-Phosphoadenylyl sulfate => Sulfite. Thioredoxin + 3'-Phosphoadenylyl sulfate <=> Thioredoxin disulfide + Sulfite + Adenosine 3',5'-bisphosphate (R02021, EC 1.8.4.8). Catalysed by phosphoadenosine phosphosulfate reductase: cysH (ECA3545).
4. Sulfite => Hydrogen sulfide. Hydrogen sulfide + 3 NADP+ + 3 H2O <=> Sulfite + 3 NADPH + 3 H+ (R00858, EC 1.8.1.2). Catalysed by sulfite reductase (NADPH) flavoprotein alpha-component: cysJ (ECA3547); sulfite reductase (NADPH) hemoprotein beta-component: cysI (ECA3546).

## Further reactions
* Hydrogen sulfide => L-Cysteine. O-Acetyl-L-serine + Hydrogen sulfide <=> L-Cysteine + Acetate (R00897, EC 2.5.1.47). Catalysed by cysteine synthase: cysK (ECA0894), ECA1156.

## Modules complete in this genome
* Cysteine biosynthesis, serine => cysteine (M00021)
* Assimilatory sulfate reduction, sulfate => H2S (M00176)
